Escherichia_31 (cgj-tang/MAMBO_MCMC_run): Primary bile acid biosynthesis
Organism: Escherichia coli 042
8 reactions and 7 genes.
The model file names no subsystems; reactions are grouped by the subsystem or pathway that their identifiers have in BiGG, VMH, KEGG or MetaCyc, so a group may be only a fragment of its pathway.

1. chenodeoxycholoyltaurine amidohydrolase, EC 3.5.1.24, 3.5.1.74
   H2O + Taurochenodeoxycholate <=> Taurine + Chenodiol  (cytosol_0)
   Genes: (fig|216592.3.peg.4821) or (fig|216592.3.peg.3147) or (fig|216592.3.peg.2765) or (fig|216592.3.peg.990)

2. Taurocholate amidohydrolase, EC 3.5.1.24
   H2O + Taurocholate <=> Taurine + Cholate  (cytosol_0)
   Genes: (fig|216592.3.peg.4821) or (fig|216592.3.peg.3147) or (fig|216592.3.peg.2765) or (fig|216592.3.peg.990)

3. Glycocholate amidohydrolase, EC 3.5.1.24
   H2O + Glycocholate <=> Glycine + Cholate  (cytosol_0)
   Genes: (fig|216592.3.peg.2765) or (fig|216592.3.peg.990) or (fig|216592.3.peg.3147) or (fig|216592.3.peg.4821)

4. Glycochenodeoxycholate amidohydrolase, EC 3.5.1.24
   H2O + Glycochenodeoxycholate <=> Glycine + Chenodiol  (cytosol_0)
   Genes: (fig|216592.3.peg.3147) or (fig|216592.3.peg.4821) or (fig|216592.3.peg.990) or (fig|216592.3.peg.2765)

5. 3alpha 7alpha 12alpha trihydroxy 5beta cholanoyl CoA propanoyl CoA C acyltransferase, EC 2.3.1.176
   Propionyl-CoA + Choloyl-CoA <=> CoA + 3alpha,7alpha,12alpha-Trihydroxy-5beta-24-oxocholestanoyl-CoA  (cytosol_0)
   Genes: fig|216592.3.peg.399

6. 3alpha 7alpha 12alpha 24 tetrahydroxy 5beta cholestanoyl CoA NAD oxidoreductase, EC 1.1.1.35
   NAD + 3alpha,7alpha,12alpha,24-Tetrahydroxy-5beta-cholestanoyl-CoA <=> NADH + H+ + 3alpha,7alpha,12alpha-Trihydroxy-5beta-24-oxocholestanoyl-CoA  (cytosol_0)
   Genes: (fig|216592.3.peg.4377) or (fig|216592.3.peg.2700)

7. 3alpha 7alpha 24 trihydroxy 5beta cholestanoyl CoA NAD oxidoreductase, EC 1.1.1.35
   NAD + 3alpha,7alpha,24-Trihydroxy-5beta-cholestanoyl-CoA <=> NADH + H+ + 3alpha,7alpha-Dihydroxy-5beta-24-oxocholestanoyl-CoA  (cytosol_0)
   Genes: (fig|216592.3.peg.4377) or (fig|216592.3.peg.2700)

8. Propanoyl-CoA:acetyl-CoA C-acyltransferase, EC 2.3.1.176
   Propionyl-CoA + Chenodeoxycholoyl-CoA <=> CoA + 3alpha,7alpha-Dihydroxy-5beta-24-oxocholestanoyl-CoA  (cytosol_0)
   Genes: fig|216592.3.peg.399